AGORA2 Staphylococcus aureus subsp aureus 21200: Drug metabolism
Organism: Staphylococcus aureus subsp aureus 21200
9 reactions and 4 genes.

- 5-Aminosalicylic Acid (Mesalamine) [extracellular space] + Acetyl-CoA [cytosol] => N-Acetyl-5-Aminosalicylic Acid [extracellular space] + CoA [cytosol]. 5-aminosalicylic acid acetylation, encoded by 904730.3.1339_49.peg.
- O2 [extracellular space] + R788 (Fostamatinib) [extracellular space] => CO2 [extracellular space] + H+ [cytosol] + phosphate [cytosol] + R406 [extracellular space]. Glycerone Phosphate Phosphohydrolase (Fostamatinib), encoded by 904730.3.136.peg.
- Balsalazide + 2 H+ + 2 NADPH <=> 5-Aminosalicylic Acid (Mesalamine) + 4-Aminobenzoyl-Beta-Alanine + 2 NADP+ in the cytosol. Balsalazide Microbiota azo-reduction (NADP), encoded by 904730.3.692_4.peg.
- 2 H+ + 2 NADPH + Olsalazine <=> 2 5-Aminosalicylic Acid (Mesalamine) + 2 NADP+ in the cytosol. Olsalazine Microbiota azo-reduction (NADP), encoded by 904730.3.692_4.peg.
- 3 H+ + 2 NADPH + Sulfasalazine <=> 5-Aminosalicylic Acid (Mesalamine) + 2 NADP+ + Sulfapyridine in the cytosol. Sulfasalazine Microbiota azo-reduction (NADP), encoded by 904730.3.692_4.peg.
- Gemcitabine + H2O + H+ => 2,2-Difluorodeoxyuridine + Ammonium in the cytosol. Cytidine Deaminase (Gemcitabine), encoded by 904730.3.431.peg.
- Acetyl-CoA [cytosol] + Isoniazid [extracellular space] <=> N-Acetylisoniazid [extracellular space] + CoA [cytosol]. 5-aminosalicylic acid acetylation, encoded by 904730.3.1339_49.peg.
- 5 H+ + 5 NADPH + Neoprontosil + 2 Ammonium <=> 4 H2O + 5 NADP+ + 3 Sulfanilamide in the cytosol. Neoprontosil Microbiota azo-reduction (NADP), encoded by 904730.3.692_4.peg.
- 2 H+ + 2 NADPH + Prontosil <=> 2 NADP+ + Sulfanilamide + 1,2,4-Triaminobenzene in the cytosol. Prontosil Microbiota azo-reduction (NADP), encoded by 904730.3.692_4.peg.